filtered-Reactions.tbl (DriesClose/Validation-PaRMMoSaHN): (4Z,7Z,10Z,13Z,16Z)-docosapentaenoate biosynthesis (6-desaturase)
Organism: an organism or community that the file does not name
19 reactions and 1 gene.

reaction | equation | compartment | EC | gene rule | PMID
rxn00598_c0: Succinyl-CoA:acetyl-CoA C-acyltransferase | CoA + 3-Oxoadipyl-CoA → Acetyl-CoA + Succinyl-CoA | cytosol | 2.3.1.9, 2.3.1.16 | KDHFCO_04870 | -
rxn00676_c0: acetyl-CoA:propanoyl-CoA 2-C-acetyltransferase | Acetyl-CoA + Propionyl-CoA ⇌ CoA + 2-Methylacetoacetyl-CoA | cytosol | 2.3.1.9, 2.3.1.16 | KDHFCO_04870 | -
rxn00874_c0: butanoyl-CoA:acetyl-CoA C-butanoyltransferase | Acetyl-CoA + Butyryl-CoA ⇌ CoA + 3-Oxohexanoyl-CoA | cytosol | 2.3.1.9, 2.3.1.16 | KDHFCO_04870 | -
rxn02680_c0: Octanoyl-CoA:acetyl-CoA C-acyltransferase | Acetyl-CoA + Octanoyl-CoA ⇌ CoA + 3-Oxodecanoyl-CoA | cytosol | 2.3.1.9, 2.3.1.16 | KDHFCO_04870 | -
rxn02804_c0: myristoyl-CoA:acetylCoA C-myristoyltransferase | Acetyl-CoA + Myristoyl-CoA ⇌ CoA + 3-Oxopalmitoyl-CoA | cytosol | 2.3.1.9, 2.3.1.16 | KDHFCO_04870 | -
rxn03243_c0: Decanoyl-CoA:acetyl-CoA C-acyltransferase | Acetyl-CoA + Decanoyl-CoA ⇌ CoA + 3-Oxododecanoyl-CoA | cytosol | 2.3.1.9, 2.3.1.16 | KDHFCO_04870 | -
rxn03248_c0: Hexanoyl-CoA:acetyl-CoA C-acyltransferase | Acetyl-CoA + Hexanoyl-CoA ⇌ CoA + 3-Oxooctanoyl-CoA | cytosol | 2.3.1.9, 2.3.1.16 | KDHFCO_04870 | -
rxn03796_c0: rxn03796 | CoA + Benzoyl acetyl-CoA ⇌ H+ + Acetyl-CoA + Benzoyl-CoA | cytosol | 2.3.1.9, 2.3.1.16 | KDHFCO_04870 | -
rxn05831_c0: Acyl-CoA:acetyl-CoA C-acyltransferase | Acetyl-CoA + Acyl-CoA ⇌ CoA + 3-Oxoacyl-CoA | cytosol | 2.3.1.9, 2.3.1.16 | KDHFCO_04870 | -
rxn06510_c0: Lauroyl-CoA:acetyl-CoA C-acyltransferase | Acetyl-CoA + Lauroyl-CoA ⇌ CoA + 3-Oxotetradecanoyl-CoA | cytosol | 2.3.1.9, 2.3.1.16 | KDHFCO_04870 | -
rxn07681_c0: rxn07681 | Acetyl-CoA + OPC6-CoA ⇌ CoA + 3-Oxo-OPC8-CoA | cytosol | 2.3.1.9, 2.3.1.16 | KDHFCO_04870 | -
rxn07685_c0: rxn07685 | Acetyl-CoA + OPC4-CoA ⇌ CoA + 3-Oxo-OPC6-CoA | cytosol | 2.3.1.9, 2.3.1.16 | KDHFCO_04870 | -
rxn07689_c0: rxn07689 | Acetyl-CoA + (+)-7-Isojasmonic acid CoA ⇌ CoA + 3-Oxo-OPC4-CoA | cytosol | 2.3.1.9, 2.3.1.16 | KDHFCO_04870 | -
rxn07727_c0: rxn07727 | Acetyl-CoA + (4Z,7Z,10Z,13Z,16Z,19Z)-Docosahexaenoyl-CoA ⇌ CoA + (6Z,9Z,12Z,15Z,18Z,21Z)-3-Oxotetracosahexa-6,9,12,15,18,21-enoyl-CoA | cytosol | 2.3.1.9, 2.3.1.16 | KDHFCO_04870 | -
rxn07743_c0: rxn07743 | Acetyl-CoA + (4Z,7Z,10Z,13Z,16Z)-Docosapentaenoyl-CoA ⇌ CoA + (6Z,9Z,12Z,15Z,18Z)-3-Oxotetracosapenta-6,9,12,15,18-enoyl-CoA | cytosol | 2.3.1.9, 2.3.1.16 | KDHFCO_04870 | -
rxn07880_c0: 7-methyl-3-oxo-6-octenoyl-CoA:acetyl-CoA C-acyltransferase | CoA + 7-Methyl-3-oxo-6-octenoyl-CoA ⇌ Acetyl-CoA + 5-Methylhex-4-enoyl-CoA | cytosol | 2.3.1.9, 2.3.1.16 | KDHFCO_04870 | -
rxn07884_c0: 3-methylcrotonyl-CoA:acetyl-CoA C-acyltransferase | CoA + 5-Methyl-3-oxo-4-hexenoyl-CoA ⇌ H+ + Acetyl-CoA + Dimethylacryloyl-CoA | cytosol | 2.3.1.9, 2.3.1.16 | KDHFCO_04870 | -
rxn03288_c0: acetyl-CoA C-acyltransferase, putative / 3-ketoacyl-CoA thiolase, putative | CoA + 3alpha,7alpha-Dihydroxy-5beta-24-oxocholestanoyl-CoA → Propionyl-CoA + Chenodeoxyglycocholoyl-CoA | cytosol | 2.3.1.9, 2.3.1.16 | KDHFCO_04870 | -
rxn08767_c0: 3-ketoacyl-CoA thiolase | CoA + 3-Oxostearoyl-CoA → H+ + Acetyl-CoA + Palmitoyl-CoA | cytosol | 2.3.1.9, 2.3.1.16 | KDHFCO_04870 | -